Amino sugar and nucleotide sugar metabolism - Psychrobacillus sp. L3
KEGG pathway psyl00520
Organism: Psychrobacillus sp. L3 (Prokaryotes > Bacteria > Bacilli > Psychrobacillus)
Projected from a reference pathway through KEGG orthologs, so not all of it need apply to this organism.
Only part of this genome's gene assignments is listed here.
Class: Metabolism > Glycan biosynthesis and metabolism

Reactions:
alpha-D-Glucosamine 1-phosphate => N-Acetyl-alpha-D-glucosamine 1-phosphate. Acetyl-CoA + alpha-D-Glucosamine 1-phosphate <=> CoA + N-Acetyl-alpha-D-glucosamine 1-phosphate (R05332, EC 2.3.1.157). Catalysed by bifunctional UDP-N-acetylglucosamine pyrophosphorylase / glucosamine-1-phosphate N-acetyltransferase: glmU (ACEPXD_00280).
N-Acetyl-alpha-D-glucosamine 1-phosphate => UDP-N-acetyl-alpha-D-glucosamine. UTP + N-Acetyl-alpha-D-glucosamine 1-phosphate <=> Diphosphate + UDP-N-acetyl-alpha-D-glucosamine (R00416, EC 2.7.7.23). Catalysed by bifunctional UDP-N-acetylglucosamine pyrophosphorylase / glucosamine-1-phosphate N-acetyltransferase: glmU.
